One subsystem of Published model iTH366, a genome-scale metabolic model of an organism that the file does not name: 1 reaction.
The model file names no subsystems; reactions are grouped by the subsystem or pathway that their identifiers have in BiGG, VMH, KEGG or MetaCyc, so a group may be only a fragment of its pathway.

reaction | equation | compartment | EC | gene rule | PMID
ATP maintenance requirement | ATP + H2O -> ADP + H + Phosphate | cytosol | 3.6.1.15, 3.6.1.3, 3.6.1.5 | - | -

Subsystem: Biomass and maintenance functions